Biotin metabolism in Klebsiella pneumoniae subsp pneumoniae KPNIH1
Subsystem of AGORA2 Klebsiella pneumoniae subsp pneumoniae KPNIH1, a genome-scale metabolic model of Klebsiella pneumoniae subsp pneumoniae KPNIH1, version 2.01. It holds 19 reactions and 17 genes.
Reactions are grouped by the subsystem they have in other AGORA2 strains.

- L-alanine + H+ + Pimeloyl-CoA <=> 8-Amino-7-oxononanoate + CO2 + CoA in the cytoplasm. 8-amino-7-oxononanoate synthase (EC 2.3.1.47), no gene assigned.
- 8-Amino-7-oxononanoate + S-Adenosyl-L-methionine <=> S-Adenosyl-4-methylthio-2-oxobutanoate + 7,8-Diaminononanoate in the cytoplasm. adenosylmethionine-8-amino-7-oxononanoate transaminase (EC 2.6.1.62), encoded by 1087440.3.2964.peg or 1087440.3.3014.peg.
- ATP + CO2 + 7,8-Diaminononanoate => ADP + Dethiobiotin + 3 H+ + phosphate in the cytoplasm. dethiobiotin synthase (EC 6.3.3.3), encoded by 1087440.3.3018.peg or 1087440.3.4770.peg.
- S-Adenosyl-L-methionine + Dethiobiotin + Sulfur => Biotin + 5-Deoxyadenosine + H+ + L-methionine in the cytoplasm. Biotin synthase (EC 2.8.1.6), encoded by 1087440.3.3015.peg.
- Biotin amide + H2O <=> Biotin + Ammonium in the cytoplasm. Biotin-amide amidohydrolase, encoded by WP_002883011.1 or KPNIH1_RS00515 or KPNIH1_RS13765.
- d-biotin d-sulfoxide + H+ + NADH => Biotin + H2O + NAD+ in the cytoplasm. Biotin sulfoxide reductase (EC 1.-.-.-), encoded by KPNIH1_RS26035 or WP_004151652.1 or KPNIH1_RS07675 or WP_004152428.1.
- d-biotin d-sulfoxide + H+ + NADPH => Biotin + H2O + NADP+ in the cytoplasm. Biotin sulfoxide reductase (EC 1.-.-.-), encoded by KPNIH1_RS26035 or WP_004151652.1 or KPNIH1_RS07675 or WP_004152428.1.
- Holocarboxylase (biotin covalent bound to Lys residue of apoC) + ATP + Bicarbonate => ADP + Carboxybiotin-carboxyl-carrier protein + H+ + phosphate in the cytoplasm. biotin-carboxyl-carrier-protein:carbon-dioxide ligase (ADP-forming), encoded by (KPNIH1_RS01065 and KPNIH1_RS24650 and KPNIH1_RS24645 and unknown gene) or WP_004143002.1.
- Biocytin + H2O => Biotin + L-lysine in the cytoplasm. Biotinidase (Biotin) (EC 3.5.1.12), encoded by WP_002883011.1 or KPNIH1_RS13765 or KPNIH1_RS00515.
- S-Adenosyl-L-methionine + Malonyl-CoA => S-Adenosyl-L-homocysteine + Malonyl-CoA methyl ester in the cytoplasm. Malonyl-CoA methyltransferase BioC (EC 2.1.1.197), no gene assigned.
- H+ + Malonyl-[acyl-carrier protein] + Malonyl-CoA methyl ester => 3-ketoglutaryl-ACP methyl ester + CO2 + CoA in the cytoplasm. Malonyl-CoA condensation catalyzed by FabH, no gene assigned.
- 3-ketoglutaryl-ACP methyl ester + H+ + NADPH => 3-hydroxyglutaryl-ACP methyl ester + NADP+ in the cytoplasm. 3-ketoacyl-ACP-reductase (FabG), no gene assigned.
- 3-hydroxyglutaryl-ACP methyl ester => Enoylglutaryl-ACP methyl ester + H2O in the cytoplasm. 3-hydroxyacyl-ACP-dehydratase (FabZ), no gene assigned.
- Enoylglutaryl-ACP methyl ester + H+ + NADPH => Glutaryl-ACP methyl ester + NADP+ in the cytoplasm. Enoyl-ACP-reductase (FabI), no gene assigned.
- Glutaryl-ACP methyl ester + H+ + Malonyl-[acyl-carrier protein] => 3-ketopimeloyl-ACP methyl ester + acyl carrier protein + CO2 in the cytoplasm. Glutaryl-ACP condensation catalyzed by FabB or FabF, no gene assigned.
- 3-ketopimeloyl-ACP methyl ester + H+ + NADPH => 3-hydroxypimeloyl-ACP methyl ester + NADP+ in the cytoplasm. 3-ketoacyl-ACP-reductase (FabG), no gene assigned.
- 3-hydroxypimeloyl-ACP methyl ester => Enoylpimeloyl-ACP methyl ester + H2O in the cytoplasm. 3-hydroxyacyl-ACP-dehydratase (FabZ), no gene assigned.
- Enoylpimeloyl-ACP methyl ester + H+ + NADPH => NADP+ + Pimeloyl-ACP methyl ester in the cytoplasm. Enoyl-ACP-reductase (FabI), no gene assigned.
- H2O + Pimeloyl-ACP methyl ester => H+ + methanol + Pimeloyl-ACP in the cytoplasm. Cleavage of ester from pimeloyl-ACP methyl ester (BioH) (EC 3.1.1.85), encoded by 1087440.3.2038_4.peg.